Cysteine and methionine metabolism in Gardnerella pickettii JCP7719
Subsystem of 1261061.4 (emmamglass/bacterialvaginosis_interactions), a genome-scale metabolic model of Gardnerella pickettii JCP7719. It holds 15 reactions and 17 genes.
The model file names no subsystems; reactions are grouped by the subsystem or pathway that their identifiers have in BiGG, VMH, KEGG or MetaCyc, so a group may be only a fragment of its pathway.
The model names genes by KEGG entries, such as gvg:HMPREF0421_20527. These are probably homologs, not this organism's own genes.

1. 3-Mercaptolactate:NAD+ oxidoreductase (rxn02228_c), EC 1.1.1.27
   3-Mercaptolactate + NAD ⇌ Mercaptopyruvate + NADH + H+  (cytosol)
   Genes: gvg:HMPREF0421_20527 or gva:HMPREF0424_0663

2. CGT (rxn34671_c), EC 2.6.1.1, 2.6.1.3
   L-Glutamate + Mercaptopyruvate ⇌ 2-Oxoglutarate + L-Cysteine  (cytosol)
   Genes: gvg:HMPREF0421_20325

3. L-Cysteate:2-oxoglutarate aminotransferase (rxn33740_c), EC 2.6.1.1
   L-Cysteate + 2-Oxoglutarate ⇌ 3-Sulfopyruvate + L-Glutamate  (cytosol)
   Genes: gvg:HMPREF0421_20325

4. 3-Sulfino-L-Alanine:2-Oxoglutarate Aminotransferase (rxn33295_c), EC 2.6.1.1
   3-Sulfinoalanine + 2-Oxoglutarate ⇌ 3-Sulfinopyruvate + L-Glutamate  (cytosol)
   Genes: gvg:HMPREF0421_20325

5. Serine Acetyltransferase (rxn27109_c), EC 2.3.1.30
   Acetyl-CoA + L-Serine ⇌ O-Acetyl-L-serine + CoA  (cytosol)
   Genes: gvh:HMPREF9231_0552 or mpl:Mpal_1220

6. Cysteine Synthase (rxn32343_c), EC 2.5.1.47, 2.5.1.65
   H2S + O-Acetyl-L-serine → Acetate + L-Cysteine  (cytosol)
   Genes: gva:HMPREF0424_0549 or pfla:Pflav_073950

7. 5'-methylthioadenosine nucleosidase (rxn30734_c), EC 3.2.2.16, 3.2.2.9
   H2O + 5-Methylthioadenosine ⇌ 5-Methylthio-D-ribose + Adenine  (cytosol)
   Genes: gvg:HMPREF0421_20379 or gvh:HMPREF9231_1204

8. S-Adenosyl-L-homocysteine homocysteinylribohydrolase (rxn00143_c), EC 3.2.2.9
   H2O + S-Adenosyl-homocysteine ⇌ S-Ribosylhomocysteine + Adenine  (cytosol)
   Genes: gvg:HMPREF0421_20379 or gvh:HMPREF9231_1204

9. S-(5-deoxy-D-ribos-5-yl)-L-homocysteine homocysteine-lyase[(4S)-4,5-dihydroxypentan-2,3-dione-forming] (rxn14169_c), EC 4.4.1.21
   S-Ribosylhomocysteine → N-(3-Oxododecanoyl)homoserine lactone + Homocysteine  (cytosol)
   Genes: gvg:HMPREF0421_20913

10. ADENOSYLHOMOCYSTEINASE-RXN (rxn33400_c), EC 3.3.1.1
   S-Adenosyl-homocysteine + H2O ⇌ Homocysteine + Adenosine  (cytosol)
   Genes: gvh:HMPREF9231_1173

11. 5-Methyltetrahydrofolate:L-homocysteine S-methyltransferase (rxn35345_c), EC 2.1.1.13
   Homocysteine + 5-Methyltetrahydrofolate ⇌ L-Methionine + Tetrahydrofolate  (cytosol)
   Genes: daa:AKL17_2636

12. Methionine Adenosyltransferase (rxn28979_c), EC 2.5.1.6
   H2O + ATP + L-Methionine → S-Adenosyl-L-methionine + Phosphate + PPi + H+  (cytosol)
   Genes: geq:CG018_04705 or gvh:HMPREF9231_0802

13. DNA (cytosine-5-)-methyltransferase (rxn35283_c), EC 2.1.1.37
   DNA cytosine + S-Adenosyl-L-methionine ⇌ DNA 5-methylcytosine + S-Adenosyl-homocysteine + H+  (cytosol)
   Genes: plh:VT85_23895

14. 5-Methyltetrahydropteroyltriglutamate---Homocysteine S-Methyltransferase (rxn35284_c), EC 2.1.1.14
   Homocysteine + 5-Methyltetrahydropteroyltri-L-glutamate → L-Methionine + Tetrahydropteroyltri-L-glutamate  (cytosol)
   Genes: gvh:HMPREF9231_0819

15. L-Serine hydro-lyase (deaminating) (rxn00426_c), EC 4.3.1.17
   L-Serine ⇌ Dehydroalanine + H2O  (cytosol)
   Genes: gvg:HMPREF0421_20456